Staphylococcus_intermedius_ATCC_27335 (opencobra/cobratoolbox): Inositol phosphate metabolism
Organism: Staphylococcus intermedius
3 reactions and 1 gene.

1. myo-inositol 1-phosphatase (MI1PP), EC 3.1.3.25
   H2O + 1D-myo-inositol 1-phosphate(2-) -> phosphate + myo-inositol  (cytosol)
   Genes: g.31991.CDS.1161

2. myo-inositol 3-phosphatase (MI3PP), EC 3.1.3.25
   H2O + 1D-myo-inositol 3-phosphate(2-) -> phosphate + myo-inositol  (cytosol)
   Genes: g.31991.CDS.1161

3. myo-inositol 4-phosphatase (MI4PP), EC 3.1.3.25
   H2O + 1D-myo-inositol 4-phosphate(2-) -> phosphate + myo-inositol  (cytosol)
   Genes: g.31991.CDS.1161